AGORA2 Streptococcus mutans TCI 138, a genome-scale metabolic model of Streptococcus mutans TCI 138: subsystems with one or two reactions

Benzoate degradation
1. 4-oxalocrotonate tautomerase (2HMCOXT), EC 5.3.2.6
   2-Hydroxymuconate <=> 4-Oxalocrotonate  (cytosol)
   Genes: K77_RS0104660
2. 4-carboxymuconolactone decarboxylase (CMLDC), EC 4.1.1.44
   2-Carboxy-2,5-dihydro-5-oxofuran-2-acetate + proton => 5-Oxo-4,5-dihydrofuran-2-acetate + Carbon dioxide  (cytosol)
   Genes: K77_RS0102895 or WP_002274959.1

Zeatin biosynthesis
1. 2-Isopentenyl-diphosphate:ATP delta2-isopentenyltransferase (2IPDPIPT)
   ATP + Dimethylallyl diphosphate + proton <=> Isopentenyladenosine-5-triphosphate + Diphosphate  (cytosol)
   Genes: WP_002277980.1 or K77_RS0104110
2. 2-Isopentenyl-diphosphate:ADP delta2-isopentenyltransferase (IPDPIPT)
   ADP + Dimethylallyl diphosphate + proton <=> Isopnetenyladenosine-5-diphosphate + Diphosphate  (cytosol)
   Genes: WP_002277980.1 or K77_RS0104110

Aminobenzoate degradation
1. 4-Nitrophenyl phosphate phosphohydrolase (4NTPPH2), EC 3.1.3.1, 3.1.3.2, 3.1.3.41
   4-nitrophenyl phosphate(2-) + Water => proton + hydrogenphosphate + 4-Hydroxynitrobenzene, p-Nitrophenol  (cytosol)
   Genes: I6L88_RS05345
2. Acylamide aminohydrolase (BZAMAH), EC 3.5.1.4
   Benzamide + Water => benzoate + Ammonium  (cytosol)
   Genes: K77_RS0108215

Steroid metabolism
1. Acetyl-CoA:cortisol O-acetyltransferase (ACCOACORAT)
   Acetyl-CoA + cortisol <=> Coenzyme A + Hydrocortisone acetate  (cytosol)
   Genes: WP_002265713.1

Biotin metabolism
1. biotin-carboxyl-carrier-protein:carbon-dioxide ligase (ADP-forming) (BTNCLi)
   Holocarboxylase (biotin covalent bound to Lys residue of apoC) + ATP + Bicarbonate => ADP + Carboxybiotin-carboxyl-carrier protein + proton + hydrogenphosphate  (cytosol)
   Genes: (K77_RS0106665 and K77_RS0107415 and K77_RS0107405 and unknown gene) or WP_019318546.1

Atrazine degradation
1. biuret amidohydrolase (BUAMDH)
   Biuret + Water <=> Allophanate + Ammonium  (cytosol)
   Genes: K77_RS0100610 or WP_002277797.1
2. Biuret amidohydrolase (BURTADH)
   Biuret + Water + proton <=> Carbon dioxide + Ammonium + Urea  (cytosol)
   Genes: K77_RS0100610 or WP_002277797.1

C5-branched dibasic acid metabolism
1. (3S)-citryl-CoA oxaloacetate-lyase (acetyl-CoA-forming) (CCOAOAAL)
   (3S)-Citryl-CoA <=> Acetyl-CoA + proton + Oxaloacetate  (cytosol)
   Genes: WP_002277721.1
2. methyloxaloacetate carboxy-lyase (2-oxobutanoate-forming) (MOACL)
   2-Oxobutanoate + Carbon dioxide <=> proton + Methyloxaloacetate  (cytosol)
   Genes: WP_002277988.1 or K77_RS0103970

Toluene degradation
1. 4-Carboxymethyl-4-methylbut-2-en-1,4-olide methylmutase (CMMBMM)
   4-Methylmuconolactone <=> 3-Methylmuconolactone  (cytosol)
   Genes: WP_002268602.1

Methane metabolism
1. formaldehyde dehydrogenase (FALDH2), EC 1.1.1, 1.1.1.284
   hydroxymethylglutathione + Nicotinamide adenine dinucleotide <=> S-formylglutathionate(1-) + proton + Nicotinamide adenine dinucleotide - reduced  (cytosol)
   Genes: K77_RS0100535 or WP_002277544.1
2. S-(hydroxymethyl)glutathione:NADP+ oxidoreductase (SHMGTyOX), EC 1.1.1.284
   S-(hydroxymethyl)glutathione(1-) + Nicotinamide adenine dinucleotide phosphate <=> S-formylglutathionate(1-) + proton + Nicotinamide adenine dinucleotide phosphate - reduced  (cytosol)
   Genes: WP_002277544.1 or K77_RS0100535

Glyoxylate and dicarboxylate metabolism
1. Glycoaldehyde:CO2 ligase (GCALDL), EC 4.1.1.40
   Carbon dioxide + glycolaldehyde => proton + 3-hydroxypyruvate  (cytosol)
   Genes: K77_RS0102895
2. Glycerate Kinase (GLYCK2), EC 2.7.1.165, 2.7.1.31
   ATP + D-glycerate => D-Glycerate 2-phosphate + ADP + proton  (cytosol)
   Genes: K77_RS0104050

Bile acid metabolism
1. Glycodeoxycholate hydrolysis by bile salt hydrolase (EC 3.5.1.24) (GDCABSHe)
   Glycodeoxycholic Acid + Water => deoxycholic acid + Glycine + proton  (extracellular space)
   Genes: I6L88_RS05615 or K77_RS0102905 or WP_002277883.1
2. Taurodeoxycholate hydrolysis by bile salt hydrolase (EC 3.5.1.24) (TDCABSHe)
   Water + Taurodeoxycholic acid => deoxycholic acid + Taurine  (extracellular space)
   Genes: WP_002277883.1 or K77_RS0102905 or I6L88_RS05615

tRNA Charging
1. glutamyl-tRNA reductase (GLUTRR), EC 1.2.1.70
   L-Glutamyl-tRNA(Glu) + proton + Nicotinamide adenine dinucleotide phosphate - reduced => L-Glutamate 1-semialdehyde + Nicotinamide adenine dinucleotide phosphate + tRNA (Glu)  (cytosol)
2. Glutamyl-tRNA synthetase (GLUTRS), EC 6.1.1.17
   ATP + L-glutamate + tRNA (Glu) => AMP + L-Glutamyl-tRNA(Glu) + Diphosphate  (cytosol)
   Genes: K77_RS0101335

Geraniol degradation
1. geranial:NAD+ oxidoreductase (GRNLOR)
   Water + Nicotinamide adenine dinucleotide + trans-Citral <=> Geranic acid + 2 proton + Nicotinamide adenine dinucleotide - reduced  (cytosol)
   Genes: K77_RS0104200 or WP_002277970.1

Biosynthesis of siderophore group nonribosomal peptides
1. isochorismatase (ICHORT), EC 3.3.2.1
   Water + Isochorismate => 2,3-Dihydro-2,3-dihydroxybenzoate + Pyruvate  (cytosol)
   Genes: I6L88_RS00675 or WP_002262521.1

Histone phosphorylation
1. [Protein]-L-serine epimerase (LSERE)
   Protein serine <=> [Protein]-D-serine  (cytosol)
   Genes: racE or K77_RS0107325
2. ATP:protein-L-histidine N(pi)-phosphotransferase (PHPT)
   ATP + Protein histidine => ADP + proton + Protein N-pros-phosphohistidine  (cytosol)
   Genes: K77_RS0108405 or WP_002265895.1 or WP_002277691.1 or K77_RS0105610

Limonene and pinene degradation
1. cis-2-Methyl-5-isopropylhexa-2,5-dienal dehydrogenase (MIPHDDH)
   cis-2-Methyl-5-isopropylhexa-2,5-dienal + Water + Nicotinamide adenine dinucleotide <=> cis-2-Methyl-5-isopropylhexa-2,5-dienoic acid + 2 proton + Nicotinamide adenine dinucleotide - reduced  (cytosol)
   Genes: WP_002277970.1 or K77_RS0104200
2. trans-2-Methyl-5-isopropylhexa-2,5-dienal dehydrogenase (TMIPHDH)
   Water + Nicotinamide adenine dinucleotide + trans-2-Methyl-5-isopropylhexa-2,5-dienal <=> 2 proton + Nicotinamide adenine dinucleotide - reduced + trans-2-Methyl-5-isopropylhexa-2,5-dienoic acid  (cytosol)
   Genes: K77_RS0104200 or WP_002277970.1

Primary amine metabolism
1. N-Methyl-2-oxoglutaramate methylamidohydrolase (MOGMAH)
   Water + N-Methyl-2-oxoglutaramate <=> 2-Oxoglutarate + methylammonium  (cytosol)
   Genes: K77_RS0102975 or WP_002278001.1

Cyanoamino acid metabolism
1. (Z)-phenylacetaldehyde-oxime hydro-lyase (PACALDOHL)
   (Z)-Phenylacetaldehyde oxime <=> Benzyl cyanide + Water  (cytosol)
   Genes: WP_002270249.1 or K77_RS0107770

Oxidative phosphorylation
1. Inorganic Diphosphatase (PPA), EC 3.6.1.1
   Water + Diphosphate => proton + 2 hydrogenphosphate  (cytosol)
   Genes: I6L88_RS01335 or K77_RS0107175

Lipoate metabolism
1. RE1944 (RE1944C), EC 2.3.1.65
   ATP + Lipoate <=> lipoyl-AMP(1-) + Diphosphate  (cytosol)
   Genes: K77_RS0100585

Carbon fixation in photosynthetic organisms
1. Sedoheptulose 1,7-bisphosphate 1-phosphohydrolase (S17BPH)
   Water + Sedoheptulose 1,7-bisphosphate => hydrogenphosphate + Sedoheptulose 7-phosphate  (cytosol)
   Genes: K77_RS0106260

Selenoamino acid metabolism
1. Se-Adenosylselenohomocysteine Hydrolase (SEAHCYSHYD), EC 3.3.1.1
   Water + Se-Adenosylselenohomocysteine => Adenosine + Selenohomocysteine  (cytosol)
   Genes: WP_002262521.1 or I6L88_RS00675

ROS detoxification
1. Superoxide Dismutase (SPODM), EC 1.15.1.1
   2 proton + 2 superoxide => Hydrogen peroxide + O2  (cytosol)
   Genes: K77_RS0102655
2. hydrogen peroxide reductase (thioredoxin) (THIORDXi), EC 1.11.1.7
   Hydrogen peroxide + Reduced thioredoxin => 2 Water + Oxidized thioredoxin  (cytosol)
   Genes: K77_RS0107930 or WP_019804401.1

Taurine and hypotaurine metabolism
1. Hypotaurine:NAD+ Oxidoreductase (r0381)
   Water + Hypotaurine + Nicotinamide adenine dinucleotide <=> proton + Nicotinamide adenine dinucleotide - reduced + Taurine  (cytosol)
   Genes: WP_002271649.1
2. L-arginine:taurine amidinotransferase (TAUAT)
   L-arginine + Taurine <=> Ornithine + Taurocyamine  (cytosol)
   Genes: K77_RS0102060

Others
1. triphosphoribosyl-dephospho-CoA synthase (TPRDPCOAS)
   ATP + Dephospho-CoA + proton <=> Adenine + 2-(5-triphosphoribosyl)-3-dephospho-CoA  (cytosol)
   Genes: K77_RS0107115 or upp or K77_RS0103645

CoA catabolism
1. ATP:Pantothenate 4-Phosphotransferase (r0679), EC 2.7.1.33
   N-[(R)-pantothenoyl]-L-cysteinate + ATP <=> N-((R)-4-Phosphopantothenoyl)-L-cysteine + ADP + proton  (cytosol)
   Genes: K77_RS0104835

Bile acid synthesis
1. Alcohol Dehydrogenase Bile Acid Biosynthesis (r0739)
   Nicotinamide adenine dinucleotide + 5beta-cholestane-3alpha,7alpha,26-triol <=> proton + Nicotinamide adenine dinucleotide - reduced + 3alpha,7alpha-dihydroxy-5beta-cholestan-26-al  (cytosol)
   Genes: K77_RS0107925 or K77_RS0100625